One subsystem of Lactobacillus paracasei subsp. paracasei Lpp228 (Tjmoutinho/Lactobacillus), a genome-scale metabolic model of Lacticaseibacillus paracasei subsp. paracasei Lpp228: 18 reactions and 26 genes.
The model file names no subsystems; reactions are grouped by the subsystem or pathway that their identifiers have in BiGG, VMH, KEGG or MetaCyc, so a group may be only a fragment of its pathway.

- NAD + beta-D-Glucose <=> NADH + H+ + Gluconolactone in the cytosol. beta-D-Glucose:NAD+ 1-oxoreductase (EC 1.1.1.118, 1.1.1.47), encoded by 1256205_._3_._peg_._2949 or 1256205_._3_._peg_._2949.
- NADP + beta-D-Glucose <=> NADPH + H+ + Gluconolactone in the cytosol. beta-D-Glucose:NADP+ 1-oxoreductase (EC 1.1.1.119, 1.1.1.47), encoded by 1256205_._3_._peg_._2949 or 1256205_._3_._peg_._2949.
- ATP + D-Ribose <=> ADP + H+ + ribose-5-phosphate in the cytosol. ATP:D-ribose 5-phosphotransferase (EC 2.7.1.15), encoded by 1256205_._3_._peg_._2619.
- ATP + ribose-5-phosphate <=> AMP + H+ + PRPP in the cytosol. ATP:D-ribose-5-phosphate diphosphotransferase (EC 2.7.6.1), encoded by 1256205_._3_._peg_._335 or 1256205_._3_._peg_._832.
- Ribose 1-phosphate <=> ribose-5-phosphate in the cytosol. D-Ribose 1,5-phosphomutase (EC 5.4.2.2, 5.4.2.7), encoded by (1256205_._3_._peg_._2775 or 1256205_._3_._peg_._780) or 1256205_._3_._peg_._1061.
- ATP + 2-keto-3-deoxygluconate <=> ADP + H+ + 2-Keto-3-deoxy-6-phosphogluconate in the cytosol. ATP:2-dehydro-3-deoxy-D-gluconate 6-phosphotransferase (EC 2.7.1.178, 2.7.1.45), encoded by 1256205_._3_._peg_._2117.
- 2-Keto-3-deoxy-6-phosphogluconate <=> Pyruvate + Glyceraldehyde3-phosphate in the cytosol. 2-dehydro-3-deoxy-D-gluconate-6-phosphate D-glyceraldehyde-3-phosphate-lyase (EC 4.1.2.-, 4.1.2.14), encoded by (1256205_._3_._peg_._476 or 1256205_._3_._peg_._887 or 1256205_._3_._peg_._888) and 1256205_._3_._peg_._476.
- Glyceraldehyde3-phosphate + Sedoheptulose7-phosphate <=> D-fructose-6-phosphate + D-Erythrose4-phosphate in the cytosol. sedoheptulose-7-phosphate:D-glyceraldehyde-3-phosphate glyceronetransferase (EC 2.2.1.2), encoded by 1256205_._3_._peg_._2692 or 1256205_._3_._peg_._917.
- deoxyribose-5-phosphate <=> Acetaldehyde + Glyceraldehyde3-phosphate in the cytosol. 2-deoxy-D-ribose-5-phosphate acetaldehyde-lyase (D-glyceraldehyde-3-phosphate-forming) (EC 4.1.2.4), encoded by 1256205_._3_._peg_._1352 or 1256205_._3_._peg_._781.
- ATP + Glycerate <=> ADP + H+ + 2-Phospho-D-glycerate in the cytosol. ATP:(R)-glycerate 2-phosphotransferase (EC 2.7.1.-, 2.7.1.165, 2.7.1.31), encoded by 1256205_._3_._peg_._1038.
- deoxyribose-1-phosphate <=> deoxyribose-5-phosphate in the cytosol. 2-Deoxy-D-ribose 1-phosphate 1,5-phosphomutase (EC 5.4.2.7), encoded by 1256205_._3_._peg_._2775 or 1256205_._3_._peg_._780.
- ADP + H+ + deoxyribose-5-phosphate <=> ATP + Thyminose in the cytosol. Deoxyribokinase (EC 2.7.1.15), encoded by 1256205_._3_._peg_._2619.
- ATP + GLCN <=> ADP + H+ + 6-Phospho-D-gluconate in the cytosol. ATP:D-Gluconate 6-phosphotransferase (EC 2.7.1.12), encoded by (1256205_._3_._peg_._643 or 1256205_._3_._peg_._644) or (1256205_._3_._peg_._643 or 1256205_._3_._peg_._644).
- NADP + 6-Phospho-D-gluconate => NADPH + CO2 + D-Ribulose5-phosphate in the cytosol. 6-Phospho-D-gluconate:NADP+ 2-oxidoreductase (decarboxylating) (EC 1.1.1.351, 1.1.1.44), encoded by 1256205_._3_._peg_._2262 or 1256205_._3_._peg_._642.
- D-Ribulose5-phosphate <=> D-Xylulose5-phosphate in the cytosol. D-Ribulose-5-phosphate 3-epimerase (EC 5.1.3.1), encoded by 1256205_._3_._peg_._936 or 1256205_._3_._peg_._1548.
- Phosphate + D-Xylulose5-phosphate => H2O + Glyceraldehyde3-phosphate + Acetylphosphate in the cytosol. D-Xylulose 5-phosphate D-glyceraldehyde-3-phosphate-lyase (adding phosphate; acetyl-phosphate-forming) (EC 4.1.2.22, 4.1.2.9), encoded by 1256205_._3_._peg_._357 or 1256205_._3_._peg_._943.
- NADP + beta-D-Glucose 6-phosphate <=> NADPH + H+ + 6-phospho-D-glucono-1-5-lactone in the cytosol. beta-D-Glucose-6-phosphate:NADP+ 1-oxoreductase (EC 1.1.1.49), encoded by 1256205_._3_._peg_._2079.
- H2O + 6-phospho-D-glucono-1-5-lactone => H+ + 6-Phospho-D-gluconate in the cytosol. 6-Phospho-D-glucono-1,5-lactone lactonohydrolase (EC 3.1.1.31), encoded by 1256205_._3_._peg_._1910.

Genes: 1256205_._3_._peg_._2949, 1256205_._3_._peg_._476, 1256205_._3_._peg_._887, 1256205_._3_._peg_._888, 1256205_._3_._peg_._2619, 1256205_._3_._peg_._2117, 1256205_._3_._peg_._936, 1256205_._3_._peg_._1548, 1256205_._3_._peg_._1038, 1256205_._3_._peg_._1910, 1256205_._3_._peg_._2692, 1256205_._3_._peg_._917, 1256205_._3_._peg_._2775, 1256205_._3_._peg_._780, 1256205_._3_._peg_._1352, 1256205_._3_._peg_._781, 1256205_._3_._peg_._335, 1256205_._3_._peg_._832, 1256205_._3_._peg_._2262, 1256205_._3_._peg_._642, 1256205_._3_._peg_._357, 1256205_._3_._peg_._943, 1256205_._3_._peg_._643, 1256205_._3_._peg_._644, 1256205_._3_._peg_._2079, 1256205_._3_._peg_._1061

Subsystem: Pentose phosphate pathway